One subsystem of blankName (saracardoso/Metabolic_Models), a genome-scale metabolic model of Homo sapiens: 6 reactions and 3 genes.

- AKG + phenylalanine ⇌ glutamate + phenylpyruvate in the mitochondria. Phenylalanine Transaminase, Mitochondrial (EC 2.6.1.58), encoded by GOT2 or TAT.
- NAD+ + Phenyllactate → H+ + NADH + phenylpyruvate in the cytosol. Formation of Phenyl-Lactate (EC 1.1.1.28), no gene assigned. Closed in the default model.
- H+ + NADPH + O2 + 3-(3-Hydroxy-Phenyl)Propionate → H2O + NADP+ + 3-(3-Hydroxy-Phenyl)Propionate Hydroxy Derivative in the cytosol. Hydroxylation of 3- (3-Hydroxyphenyl)Propionate (EC 3.1.1.4), no gene assigned. PMID 11375750.
- UDP-glucuronate + 3-(3-Hydroxy-Phenyl)Propionate Hydroxy Derivative → H+ + UDP + 3-(3-Hydroxy-Phenyl)Propionate Hydroxy Derivative Glucuronide in the cytosol. Glucuronidation of 3- (3-Hydroxyphenyl)Propionate Hydroxy Derivative, no gene assigned. PMID 11375750.
- ATP + CoA + phenylacetate → AMP + PPi + phenylacetyl-CoA in the mitochondria. Phenylacetate Coenzyme A Ligase, Mitochondrial, no gene assigned. Closed in the default model.
- glycine + phenylacetyl-CoA → CoA + H+ + phenylacetylglycine in the mitochondria. Glycine-N-Acetyltransferase, encoded by GLYAT. PMID 18854818, 21591676. Closed in the default model.

Genes: GOT2, TAT, GLYAT

Subsystem: Phenylalanine metabolism